Path2Models BMID000000142501: Valine, leucine and isoleucine biosynthesis
Organism: Chlamydia trachomatis serovar G (strain G/11074)
7 reactions and 2 genes.
The model assigns no subsystems; reactions are grouped by the KEGG pathway of their KEGG reaction, so a group may be only a fragment of its pathway. Arrows are two-way because the pipeline did not curate directions.

- 3-methyl-2-oxobutanoate + L-alanine zwitterion ⇌ L-valine zwitterion + pyruvate in the intracellular. L-Valine:pyruvate aminotransferase (EC 2.6.1.66), encoded by G11074_04090.
- H(+) + NADH(2-) + NH4(+) + 3-methyl-2-oxobutanoate ⇌ L-valine zwitterion + H2O + NAD(+) in the intracellular. L-Valine:NAD+ oxidoreductase(deaminating) (EC 1.4.1.23, 1.4.1.9), encoded by G11074_04090.
- H(+) + NADH(2-) + NH4(+) + 4-methyl-2-oxopentanoate ⇌ L-leucine zwitterion + H2O + NAD(+) in the intracellular. L-leucine:NAD+ oxidoreductase (deaminating) (EC 1.4.1.9), encoded by G11074_04090 or MetaCyc_GJU4_822_MONOMER.
- 4-methyl-2-oxopentanoate + L-glutamate ⇌ L-leucine zwitterion + 2-oxoglutarate in the intracellular. L-Leucine:2-oxoglutarate aminotransferase (EC 2.6.1.42, 2.6.1.6, 2.6.1.67), encoded by G11074_04090.
- 3-methyl-2-oxobutanoate + L-glutamate ⇌ L-valine zwitterion + 2-oxoglutarate in the intracellular. L-Valine:2-oxoglutarate aminotransferase (EC 2.6.1.42, 2.6.1.6), encoded by G11074_04090.
- 2-oxoglutarate + L-isoleucine zwitterion ⇌ (S)-3-methyl-2-oxovalerate + L-glutamate in the intracellular. L-Isoleucine:2-oxoglutarate aminotransferase (EC 2.6.1.42, 2.6.1.67), encoded by G11074_04090.
- H2O + L-isoleucine zwitterion + NAD(+) ⇌ H(+) + NADH(2-) + NH4(+) + (S)-3-methyl-2-oxovalerate in the intracellular. L-Isoleucine:NAD+ oxidoreductase(deaminating) (EC 1.4.1.9), encoded by G11074_04090.

Genes: G11074_04090, MetaCyc_GJU4_822_MONOMER